Anaplerotic Reactions in Porphyromonas somerae DSM 23386
Subsystem of EMBL GEMs Porphyromonas somerae DSM 23386, a genome-scale metabolic model of Porphyromonas somerae DSM 23386. It holds 5 reactions and 3 genes.
The model file names no subsystems; reactions are grouped by the subsystem or pathway that their identifiers have in BiGG, VMH, KEGG or MetaCyc, so a group may be only a fragment of its pathway.

reaction | equation | compartment | EC | gene rule | PMID
MALS: Malate synthase | Acetyl-CoA + Glyoxylate + H2O => CoA + H+ + L-Malate | cytosol | 2.3.3.9 | - | -
ME2: Malic enzyme (NADP) | L-Malate + NADP+ => CO2 + NADPH + Pyruvate | cytosol | 1.1.1.40 | WP_018028826.1 | -
PPA: Inorganic diphosphatase | H2O + Diphosphate => H+ + 2 Phosphate | cytosol | 3.6.1.1 | WP_018029131.1 | -
PPA2: Inorganic triphosphatase | H2O + Inorganic triphosphate => H+ + Phosphate + Diphosphate | cytosol | 3.6.1.25 | WP_018029131.1 | -
PPCK: Phosphoenolpyruvate carboxykinase | ATP + Oxaloacetate => ADP + CO2 + Phosphoenolpyruvate | cytosol | 4.1.1.49 | pckA [WP_018029087_1] | -